Eicosanoid Metabolism in Mus musculus
Subsystem of iMM1415 (pascalaldo/bigg_models_data), a genome-scale metabolic model of Mus musculus. It holds 25 reactions and 24 genes.

1. Arachidonate 12-lipoxygenase (ALOX12)
   Arachidonic acid + O2 -> 12-Hydroperoxyeicosa-5,8,10,14-tetraenoate  (cytosol)
   Genes: Alox12

2. Arachidonate 12-lipoxygenase R (ALOX12R), EC 1.13.11.-
   O2 + Arachidonic acid -> 12R-Hydroperoxyeicosatetraenoate  (cytosol)
   Genes: Alox12b

3. Arachidonate 15-lipoxygenase (ALOX15), EC 1.13.11.33
   O2 + Arachidonic acid -> 15-Hydroperoxyeicosatetraenoic acid  (cytosol)
   Genes: (Alox8) or (Alox15)

4. Arachidonate 5-lipoxygenase (ALOX5), EC 1.13.11.34
   Arachidonic acid + O2 -> 5HPET  (cytosol)
   Genes: Alox5

5. Arachidonate 5-lipoxygenase (ALOX52), EC 1.13.11.34
   5HPET -> Leukotriene A4 cytosol + H2O  (cytosol)
   Genes: Alox5

6. Leukotriene A-4 hydrolase (LTA4H), EC 3.3.2.6
   Leukotriene A4 cytosol + H2O -> Leukotriene B4(1-)  (cytosol)
   Genes: Lta4h

7. Carbonyl reductase [NADPH] 1 (CBR1), EC 1.1.1.197
   (13E)-11alpha-Hydroxy-9,15-dioxoprost-13-enoate + NADPH + H+ -> Prostaglandin E1 + NADP+  (cytosol)
   Genes: Cbr1

8. Carbonyl reductase [NADPH] 1 (CBR2), EC 1.1.1.189
   Prostaglandin E2 + NADPH + H+ -> Prostaglandin F2alpha + NADP+  (cytosol)
   Genes: Cbr1

9. Leukotriene C4 carboxypeptidase (LTC4CP)
   H2O + Leukotriene C4 ER <-> Glycine + Leukotriene F4 cytosol  (cytosol)

10. Leukotriene D4 dipeptidase (LTD4DP), EC 3.4.14.6
   H2O + Leukotriene D4 ER <-> Glycine + Leukotriene E4 cytosol  (cytosol)

11. Gamma-glutamyltransferase (GGT6), EC 2.3.2.-
   Leukotriene E4 cytosol + L-Glutamate <-> Leukotriene F4 cytosol + H2O  (cytosol)

12. Leukotriene C4 synthase (LTC4Sr), EC 4.4.1.20
   Leukotriene A4 cytosol + Reduced glutathione -> Leukotriene C4 ER  (endoplasmic reticulum)
   Genes: (Ltc4s) or (Mgst3) or (Ltc4s) or (Mgst2)

13. Gamma-glutamyltransferase 5 (GGT5r), EC 3.4.19.14
   H2O + Leukotriene C4 ER <-> L-Glutamate + Leukotriene D4 ER  (endoplasmic reticulum)
   Genes: Ggt5

14. Cytochrome P450 4B1 (P4504B1r)
   NADPH + Arachidonic acid + O2 + H+ -> NADP+ + 12 hydroxy arachidonic acid + H2O  (endoplasmic reticulum)
   Genes: Cyp2f2

15. Cytochrome p450 4F12/4F2 (P4504F121r)
   NADPH + Arachidonic acid + O2 + H+ -> NADP+ + W-hydroxyl arachidonic acid + H2O  (endoplasmic reticulum)
   Genes: Cyp4f14

16. Cytochrome p450 4F12/4F2 (P4504F122r)
   NADPH + Leukotriene B4(1-) + O2 + H+ -> W-hydroxyl leukotriene B4 + NADP+ + H2O  (endoplasmic reticulum)
   Genes: (Cyp4f18) or (Cyp4f15) or (Cyp4f14)

17. Cytochrome p450 leukotriene B4 (P450LTB4r)
   W-hydroxyl leukotriene B4 + NADPH + 1.5 O2 -> W-carboxy leukotriene B4 + NADP+ + 2 H2O  (endoplasmic reticulum)

18. Cytochrome p450 4F8 (P4504F81r)
   NADPH + Arachidonic acid + O2 + H+ -> NADP+ + 18 hydroxy arachidonic acid + H2O  (endoplasmic reticulum)
   Genes: Cyp4f17

19. Prostaglandin G/H synthase (PGS)
   NADPH + Arachidonic acid + H+ + 2 O2 -> H2O + NADP+ + Prostaglandin H2  (cytosol)
   Genes: (Ptgs2) or (Ptgs1)

20. Prostaglandin-H2 D-isomerase [Precursor] (PGDI), EC 5.3.99.2
   Prostaglandin H2 <-> Prostaglandin D2  (cytosol)
   Genes: (Ptgds) or (Hpgds)

21. Prostaglandin G/H synthase (PGSr)
   NADPH + Arachidonic acid + 2 O2 + H+ -> NADP+ + Prostaglandin H2 + H2O  (endoplasmic reticulum)
   Genes: (Ptgs2) or (Ptgs1)

22. Prostaglandin-H2 D-isomerase [Precursor] (PGDIr), EC 5.3.99.2
   Prostaglandin H2 <-> Prostaglandin D2  (endoplasmic reticulum)
   Genes: (Ptgds) or (Hpgds)

23. Prostaglandin E synthase (PGESr), EC 5.3.99.3
   Prostaglandin H2 <-> Prostaglandin E2  (endoplasmic reticulum)
   Genes: (Ptges2) or (Ptges2) or (Ptges) or (Ptges2) or (Ptges) or (Ptges2)

24. Prostaglandin I2 synthase (PGISr), EC 5.3.99.4
   Prostaglandin H2 <-> Prostaglandin I2  (endoplasmic reticulum)
   Genes: Ptgis

25. Thromboxane-A synthase (TXASr), EC 5.3.99.5
   Prostaglandin H2 -> Thromboxane A2  (endoplasmic reticulum)
   Genes: Tbxas1

Genes: Alox12, Alox12b, Alox8, Alox15, Alox5, Cbr1, Ggt5, Lta4h, Ltc4s, Mgst3, Mgst2, Cyp2f2, Cyp4f14, Cyp4f18, Cyp4f15, Cyp4f17, Ptgds, Hpgds, Ptges2, Ptges, Ptgis, Ptgs2, Ptgs1, Tbxas1